1357 (emmaatlls/git_repository_emma): Glycine and Serine Metabolism
Organism: an organism or community that the file does not name
11 reactions and 20 genes.
The model file names no subsystems; reactions are grouped by the subsystem or pathway that their identifiers have in BiGG, VMH, KEGG or MetaCyc, so a group may be only a fragment of its pathway.

- 4-Hydroxy-L-threonine <-> Glycolaldehyde + Glycine in the cytosol. 4-hydroxy-L-threonine aldolase, no gene assigned.
- L-Serine + 5,6,7,8-Tetrahydrofolate <-> Glycine + H2O + 5,10-Methylenetetrahydrofolate in the cytosol. Glycine hydroxymethyltransferase, reversible (EC 2.1.2.1), encoded by DGOLGJ_02661 or DGOLGJ_03074.
- NADP+ + D-Serine <-> 2-Aminomalonate semialdehyde + H+ + NADPH in the cytosol. D-serine dehydrogenase, encoded by DGOLGJ_02812.
- NADP+ + L-Serine <-> 2-Aminomalonate semialdehyde + H+ + NADPH in the cytosol. L-serine dehydrogenase (EC 1.1.1.276), encoded by DGOLGJ_01848 or DGOLGJ_02812 or DGOLGJ_04085.
- 3-Phospho-D-glycerate + NAD+ -> 3-Phosphohydroxypyruvate + H+ + NADH in the cytosol. Phosphoglycerate dehydrogenase (EC 1.1.1.95), encoded by DGOLGJ_03195 or DGOLGJ_05131.
- 3-Phosphohydroxypyruvate + L-Glutamate -> 2-Oxoglutarate + O-Phospho-L-serine in the cytosol. Phosphoserine transaminase (EC 2.6.1.52), encoded by DGOLGJ_00144.
- H2O + O-Phospho-L-serine -> Phosphate + L-Serine in the cytosol. Phosphoserine phosphatase (L-serine) (EC 3.1.3.3), encoded by DGOLGJ_03791 or DGOLGJ_04033 or (DGOLGJ_01890 and DGOLGJ_03178).
- L-Serine -> Ammonium + Pyruvate in the cytosol. L-serine deaminase (EC 4.3.1.15, 4.3.1.17, 4.3.1.19), encoded by DGOLGJ_03081 or DGOLGJ_04814.
- H2O + O2 + Sarcosine -> Formaldehyde + Glycine + Hydrogen peroxide in the cytosol. Sarcosine oxidase (EC 1.5.3.1), encoded by DGOLGJ_03070 and DGOLGJ_03071 and DGOLGJ_03072 and DGOLGJ_03073.
- (S)-2-Hydroxyglutarate + O2 -> 2-Oxoglutarate + Hydrogen peroxide in the cytosol. S-2-hydroxyglutarate oxidase, encoded by DGOLGJ_02028.
- NAD+ + L-Threonine -> L-2-Amino-3-oxobutanoate + H+ + NADH in the cytosol. L-threonine dehydrogenase (EC 1.1.1.103), encoded by DGOLGJ_01359.

Genes: DGOLGJ_02812, DGOLGJ_02661, DGOLGJ_03074, DGOLGJ_01848, DGOLGJ_04085, DGOLGJ_03195, DGOLGJ_05131, DGOLGJ_00144, DGOLGJ_03791, DGOLGJ_04033, DGOLGJ_01890, DGOLGJ_03178, DGOLGJ_03070, DGOLGJ_03071, DGOLGJ_03072, DGOLGJ_03073, DGOLGJ_03081, DGOLGJ_04814, DGOLGJ_02028, DGOLGJ_01359